One subsystem of AGORA2 Klebsiella pneumoniae UHKPC26, a genome-scale metabolic model of Klebsiella pneumoniae UHKPC26, version 2.01: 8 reactions and 29 genes.
Reactions are grouped by the subsystem they have in other AGORA2 strains.

1. Aminobutyraldehyde Dehydrogenase, EC 1.2.1.-, 1.2.1.19, 1.2.1.3
   4-Aminobutanal + H2O + NAD+ -> 4-Aminobutanoate + 2 H+ + NADH  (cytoplasm)
   Genes: HK34_RS05735 or WP_004151779.1 or WP_004151810.1 or WP_004151035.1 or HK34_RS10895 or WP_004151568.1 or WP_004150814.1 or WP_004152003.1 or WP_002915818.1 or WP_002901243.1 or HK34_RS18725 or HK34_RS09510 or HK34_RS09530 or HK34_RS06430 or WP_004884666.1 or WP_002913227.1 or WP_002920570.1 or HK34_RS24245 or HK34_RS02590

2. 4-Aminobutyraldehyde:nad[c]+ oxidoreductase, EC 1.2.1.3
   4-Aminobutanal + H2O + NADP+ <-> 4-Aminobutanoate + 2 H+ + NADPH  (cytoplasm)
   Genes: WP_002901243.1 or HK34_RS18725 or WP_002915818.1 or WP_004150814.1 or WP_004152003.1 or HK34_RS10895 or WP_004151568.1 or WP_004151779.1 or WP_004151810.1 or WP_004151035.1 or HK34_RS05735

3. Aspartate 1-Decarboxylase, EC 4.1.1.11, 4.1.1.15
   L-aspartate + H+ -> beta-alanine + CO2  (cytoplasm)
   Genes: 1284816.3.3057.peg

4. beta-Alanyl-N(pai)-methyl-L-histidine hydrolase
   Anserine + H2O <-> 3-Methylhistidine + beta-alanine  (cytoplasm)
   Genes: WP_004152060.1

5. N-(D-1-carboxyethyl)-beta-alanine:NAD+ oxidoreductase(beta-alanine-forming)
   beta-Alanopine + H2O + NAD+ <-> beta-alanine + H+ + NADH + Pyruvate  (cytoplasm)
   Genes: WP_002894255.1 or WP_002888320.1 or HK34_RS10025 or HK34_RS0127180

6. N-Acetyl-beta-alanine amidohydrolase
   H2O + N-Acetyl-beta-alanine <-> Acetate + beta-alanine  (cytoplasm)
   Genes: WP_002894747.1 or HK34_RS17430

7. beta-Alanyl-CoA cmmonia-lyase
   beta-Alanyl-CoA <-> H+ + Ammonium + acryloyl-CoA(4-)  (cytoplasm)
   Genes: HK34_RS20660 or WP_004146283.1

8. Beta-Aminopropion Aldehyde:NAD+ Oxidoreductase
   beta-Aminopropion aldehyde + H2O + NAD+ -> beta-alanine + 2 H+ + NADH  (cytoplasm)
   Genes: HK34_RS05735 or WP_004151035.1 or WP_004151779.1 or WP_004151810.1 or WP_004151568.1 or HK34_RS10895 or WP_004152003.1 or WP_004150814.1 or WP_002915818.1 or HK34_RS18725 or WP_002901243.1 or HK34_RS02590

Subsystem: Beta-alanine metabolism